Organism: Cronobacter sakazakii
Category: Metabolite Pathway / Metabolic
Propagated by homology from SMP0653495

Summary:
The metabolism of 1-Acyl-sn-glycero-3-phosphoethanolamine compounds represents a tightly coordinated sequence of biosynthetic and degradative processes that connect lipid metabolism with central carbon pathways such as glycolysis. The pathway typically begins with the formation of glycerol 3-phosphate, generated through the NADPH-dependent reduction of dihydroxyacetone phosphate (DHAP) by glycerol-3-phosphate dehydrogenase, linking the lipid pathway to glycolytic intermediates. This glycerol 3-phosphate then serves as a foundational scaffold for phospholipid biosynthesis. In the first acylation step, glycerol-3-phosphate acyltransferase transfers an acyl group from a corresponding acyl-CoA (such as lauroyl-, myristoyl-, or palmitoyl-CoA) to the sn-1 position, producing a lysophosphatidic acid (LysoPA) species. A second acyl chain, typically unsaturated, is added at the sn-2 position by 1-acylglycerol-3-phosphate O-acyltransferase, forming a fully acylated phosphatidic acid (PA). This PA is then activated by CDP-diglyceride synthetase using cytidine triphosphate (CTP) to yield CDP-diacylglycerol (CDP-DG), a key intermediate in the biosynthesis of phospholipids. Through the action of phosphatidylserine synthase, L-serine is incorporated to form phosphatidylserine (PS), which is subsequently decarboxylated by phosphatidylserine decarboxylase to produce phosphatidylethanolamine (PE). This PE can then undergo N-acylation of its ethanolamine headgroup, catalyzed by phospholipase A1, which transfers an additional acyl group (often saturated) from an acyl-CoA to form 1-Acyl-sn-glycero-3-phosphoethanolamine (N-acyl-PE). At this point, the N-acyl-PE molecule may function as a membrane-associated signaling or structural lipid. However, it can also be routed back into central metabolism. Glycerophosphoryl diester phosphodiesterase hydrolyzes the compound to yield 1-acyl-sn-glycerol 3-phosphate, ethanolamine, and a proton. The liberated ethanolamine is further catabolized by ethanolamine ammonia-lyase, which converts it into acetaldehyde and ammonia. Acetaldehyde is then oxidized by acetaldehyde dehydrogenase in the presence of NAD⁺ and Coenzyme A to form acetyl-CoA, a core metabolic intermediate that feeds directly into the TCA cycle or glycolysis via the acetyl-CoA.

Pathway: 1-Acyl-sn-glycero-3-phosphoglycerol (N-C14:0) metabolism (SMP0697732)